Pathway: Biosynthesis of secondary metabolites - Bacillus anthracis SVA11 (part 3 of 3)
KEGG pathway bans01110
Organism: Bacillus anthracis SVA11 (Prokaryotes > Bacteria > Bacilli > Bacillus)
Projected from a reference pathway through KEGG orthologs, so not all of it need apply to this organism.

[Further reactions]
- Phosphatidate <=> CDP-diacylglycerol. CTP + Phosphatidate <=> Diphosphate + CDP-diacylglycerol (R01799, EC 2.7.7.41). Catalysed by phosphatidate cytidylyltransferase: BAPAT_3793.
- Phosphatidate <=> 1-Acyl-sn-glycerol 3-phosphate. Phosphatidate + CoA <=> 1-Acyl-sn-glycerol 3-phosphate + Acyl-CoA (R02241, EC 2.3.1.51). Catalysed by 1-acyl-sn-glycerol-3-phosphate acyltransferase: BAPAT_0203, BAPAT_2142.
- Phosphatidylcholine <=> 1,2-Diacyl-sn-glycerol. Phosphatidylcholine + H2O <=> 1,2-Diacyl-sn-glycerol + Choline phosphate (R01312, EC 3.1.4.3). Catalysed by phospholipase C: BAPAT_0654.
- 1,2-Diacyl-sn-glycerol <=> Phosphatidate. ATP + 1,2-Diacyl-sn-glycerol <=> ADP + Phosphatidate (R02240, EC 2.7.1.107). Catalysed by diacylglycerol kinase (ATP): BAPAT_0300.
- Phosphatidylethanolamine <=> 1,2-Diacyl-sn-glycerol. Phosphatidylethanolamine + H2O <=> 1,2-Diacyl-sn-glycerol + Ethanolamine phosphate (R02052, EC 3.1.4.3). Catalysed by phospholipase C: BAPAT_0654.
- ADP <=> ATP. ATP + NDP <=> ADP + Nucleoside triphosphate (R00331, EC 2.7.4.6). Catalysed by nucleoside-diphosphate kinase: BAPAT_1451.
- L-Ornithine <=> L-Glutamate 5-semialdehyde. L-Ornithine + 2-Oxoglutarate <=> L-Glutamate 5-semialdehyde + L-Glutamate (R00667, EC 2.6.1.13). Catalysed by ornithine--oxo-acid transaminase: BAPAT_1091.
- L-Glutamate 5-semialdehyde <=> L-Glutamyl 5-phosphate. L-Glutamate 5-semialdehyde + Orthophosphate + NADP+ <=> L-Glutamyl 5-phosphate + NADPH + H+ (R03313, EC 1.2.1.41). Catalysed by glutamate-5-semialdehyde dehydrogenase: BAPAT_2869.
- N-Acetyl-L-glutamate 5-semialdehyde <=> N-Acetyl-L-glutamate 5-phosphate. N-Acetyl-L-glutamate 5-semialdehyde + Orthophosphate + NADP+ <=> N-Acetyl-L-glutamate 5-phosphate + NADPH + H+ (R03443, EC 1.2.1.38). Catalysed by N-acetyl-gamma-glutamyl-phosphate reductase: BAPAT_4179.
- S-Adenosylmethioninamine + Putrescine <=> Spermidine. S-Adenosylmethioninamine + Putrescine <=> 5'-Methylthioadenosine + Spermidine (R01920, EC 2.5.1.16). Catalysed by spermidine synthase: BAPAT_5222, BAPAT_5386.
- sn-Glycerol 3-phosphate <=> Glycerone phosphate. sn-Glycerol 3-phosphate + NAD+ <=> Glycerone phosphate + NADH + H+ (R00842, EC 1.1.1.94). Catalysed by glycerol-3-phosphate dehydrogenase (NAD(P)+): BAPAT_1441.
- sn-Glycerol 3-phosphate <=> Glycerone phosphate. sn-Glycerol 3-phosphate + NADP+ <=> Glycerone phosphate + NADPH + H+ (R00844, EC 1.1.1.94). Catalysed by glycerol-3-phosphate dehydrogenase (NAD(P)+): BAPAT_1441.
- sn-Glycerol 3-phosphate <=> Glycerone phosphate. sn-Glycerol 3-phosphate + FAD <=> Glycerone phosphate + FADH2 (R00848, EC 1.1.5.3). Catalysed by glycerol-3-phosphate dehydrogenase: BAPAT_0978.
- sn-Glycerol 3-phosphate <=> 1-Acyl-sn-glycerol 3-phosphate. Acyl phosphate + sn-Glycerol 3-phosphate <=> 1-Acyl-sn-glycerol 3-phosphate + Orthophosphate (R12241, EC 2.3.1.275). Catalysed by acyl phosphate:glycerol-3-phosphate acyltransferase: BAPAT_3230, BAPAT_3507.
- D-Ribulose 5-phosphate <=> D-Xylulose 5-phosphate (R01529, EC 5.1.3.1). Catalysed by ribulose-phosphate 3-epimerase: BAPAT_3832.
- 2-Polyprenyl-6-methoxy-1,4-benzoquinone <=> 2-Polyprenyl-3-methyl-6-methoxy-1,4-benzoquinone. 2-Polyprenyl-6-methoxy-1,4-benzoquinone + S-Adenosyl-L-methionine <=> 2-Polyprenyl-3-methyl-6-methoxy-1,4-benzoquinone + S-Adenosyl-L-homocysteine (R08774). Catalysed by demethylmenaquinone methyltransferase / 2-methoxy-6-polyprenyl-1,4-benzoquinol methylase: BAPAT_1449.
- D-Fructose 6-phosphate <=> D-Fructose 1,6-bisphosphate. ATP + D-Fructose 6-phosphate <=> ADP + D-Fructose 1,6-bisphosphate (R00756, EC 2.7.1.11). Catalysed by 6-phosphofructokinase 1: BAPAT_4645.
- D-Fructose 1,6-bisphosphate <=> Glycerone phosphate + D-Glyceraldehyde 3-phosphate (R01068, EC 4.1.2.13). Catalysed by fructose-bisphosphate aldolase, class II: BAPAT_2408, BAPAT_5349.
- D-Glyceraldehyde 3-phosphate <=> Glycerone phosphate (R01015, EC 5.3.1.1). Catalysed by triosephosphate isomerase (TIM): BAPAT_5145.
- D-Glyceraldehyde 3-phosphate <=> 3-Phospho-D-glyceroyl phosphate. D-Glyceraldehyde 3-phosphate + Orthophosphate + NAD+ <=> 3-Phospho-D-glyceroyl phosphate + NADH + H+ (R01061, EC 1.2.1.12, 1.2.1.59). Catalysed by glyceraldehyde 3-phosphate dehydrogenase (phosphorylating): BAPAT_5147; glyceraldehyde-3-phosphate dehydrogenase (NAD(P)+) (phosphorylating): BAPAT_4629.
- D-Glyceraldehyde 3-phosphate <=> 3-Phospho-D-glyceroyl phosphate. D-Glyceraldehyde 3-phosphate + Orthophosphate + NADP+ <=> 3-Phospho-D-glyceroyl phosphate + NADPH + H+ (R01063, EC 1.2.1.59). Catalysed by glyceraldehyde-3-phosphate dehydrogenase (NAD(P)+) (phosphorylating): BAPAT_4629.
- D-Glyceraldehyde 3-phosphate + D-Fructose 6-phosphate <=> D-Erythrose 4-phosphate + D-Xylulose 5-phosphate. D-Fructose 6-phosphate + D-Glyceraldehyde 3-phosphate <=> D-Erythrose 4-phosphate + D-Xylulose 5-phosphate (R01067, EC 2.2.1.1). Catalysed by transketolase: BAPAT_3285, BAPAT_3584.
- D-Glyceraldehyde 3-phosphate + Sedoheptulose 7-phosphate <=> D-Xylulose 5-phosphate + D-Ribose 5-phosphate. Sedoheptulose 7-phosphate + D-Glyceraldehyde 3-phosphate <=> D-Ribose 5-phosphate + D-Xylulose 5-phosphate (R01641, EC 2.2.1.1). Catalysed by transketolase: BAPAT_3285, BAPAT_3584.
- D-Ribose 5-phosphate <=> 5-Phospho-alpha-D-ribose 1-diphosphate. ATP + D-Ribose 5-phosphate <=> AMP + 5-Phospho-alpha-D-ribose 1-diphosphate (R01049, EC 2.7.6.1). Catalysed by ribose-phosphate pyrophosphokinase: BAPAT_0047.
- D-Ribose 5-phosphate <=> D-Ribulose 5-phosphate (R01056, EC 5.3.1.6). Catalysed by ribose 5-phosphate isomerase A: BAPAT_2681; ribose 5-phosphate isomerase B: BAPAT_5332.
- D-Glyceraldehyde 3-phosphate + Sedoheptulose 7-phosphate <=> D-Erythrose 4-phosphate + D-Fructose 6-phosphate. Sedoheptulose 7-phosphate + D-Glyceraldehyde 3-phosphate <=> D-Erythrose 4-phosphate + D-Fructose 6-phosphate (R08575, EC 2.2.1.2). Catalysed by transaldolase: BAPAT_0648, BAPAT_3283.
- D-Fructose 6-phosphate <=> D-Fructose 1,6-bisphosphate. D-Fructose 1,6-bisphosphate + H2O <=> D-Fructose 6-phosphate + Orthophosphate (R00762, EC 3.1.3.11). Catalysed by fructose-1,6-bisphosphatase II: BAPAT_4984, BAPAT_5347.
- 2-Oxoadipate <=> Glutaryl-CoA. 2-Oxoadipate + CoA + NAD+ <=> Glutaryl-CoA + CO2 + NADH + H+ (R01933, EC 1.2.1.-). Catalysed by dihydrolipoyl dehydrogenase: BAPAT_2664, BAPAT_4010, BAPAT_4206; 2-oxoglutarate dehydrogenase E2 component (dihydrolipoamide succinyltransferase): BAPAT_1196.
- Indole <=> L-Tryptophan. L-Serine + Indole <=> L-Tryptophan + H2O (R00674, EC 4.2.1.20). Catalysed by tryptophan synthase alpha chain: BAPAT_1183; tryptophan synthase beta chain: BAPAT_1182.
- S-Adenosyl-L-methionine <=> S-Adenosylmethioninamine. S-Adenosyl-L-methionine + H+ <=> S-Adenosylmethioninamine + CO2 (R00178, EC 4.1.1.50). Catalysed by S-adenosylmethionine decarboxylase: BAPAT_4628, BAPAT_5223.
- 2,3,4,5-Tetrahydrodipicolinate <=> N-Acetyl-L-2-amino-6-oxopimelate. 2,3,4,5-Tetrahydrodipicolinate + Acetyl-CoA + H2O <=> N-Acetyl-L-2-amino-6-oxopimelate + CoA (R04364, EC 2.3.1.89). Catalysed by tetrahydrodipicolinate N-acetyltransferase: BAPAT_4022.
- L-Arginine <=> Urea + L-Ornithine. L-Arginine + H2O <=> L-Ornithine + Urea (R00551, EC 3.5.3.1). Catalysed by arginase: BAPAT_0152.
- L-Arginine <=> Agmatine. L-Arginine <=> Agmatine + CO2 (R00566, EC 4.1.1.19). Catalysed by arginine decarboxylase: BAPAT_4003.
- Agmatine <=> Putrescine. Agmatine + H2O <=> Putrescine + Urea (R01157, EC 3.5.3.11). Catalysed by agmatinase: BAPAT_5385.
- Prephenate <=> 3-(4-Hydroxyphenyl)pyruvate. Prephenate + NAD+ <=> 3-(4-Hydroxyphenyl)pyruvate + CO2 + NADH + H+ (R01728, EC 1.3.1.12). Catalysed by prephenate dehydrogenase: BAPAT_2833.
- Isocitrate <=> Oxalosuccinate. Isocitrate + NADP+ <=> Oxalosuccinate + NADPH + H+ (R01899, EC 1.1.1.42). Catalysed by isocitrate dehydrogenase: BAPAT_4639.
- Oxalosuccinate <=> 2-Oxoglutarate. Oxalosuccinate <=> 2-Oxoglutarate + CO2 (R00268, EC 1.1.1.42). Catalysed by isocitrate dehydrogenase: BAPAT_4639.
- (S)-Malate <=> Oxaloacetate. (S)-Malate + Quinone <=> Oxaloacetate + Hydroquinone (R00361, EC 1.1.5.4). Catalysed by malate dehydrogenase (quinone): BAPAT_2851.
- (S)-Malate <=> Fumarate. (S)-Malate <=> Fumarate + H2O (R01082, EC 4.2.1.2). Catalysed by fumarate hydratase, class I: BAPAT_0405; fumarate hydratase, class II: BAPAT_1684.
- D-Glucose 1-phosphate <=> alpha-D-Glucose 6-phosphate (R00959, EC 5.4.2.2). Catalysed by phosphoglucomutase: BAPAT_4943.
- alpha-D-Glucose 6-phosphate <=> beta-D-Glucose 6-phosphate (R02739, EC 5.3.1.9). Catalysed by glucose-6-phosphate isomerase: BAPAT_4920.
- beta-D-Glucose 6-phosphate <=> D-Glucono-1,5-lactone 6-phosphate. beta-D-Glucose 6-phosphate + NADP+ <=> D-Glucono-1,5-lactone 6-phosphate + NADPH + H+ (R02736, EC 1.1.1.363, 1.1.1.49). Catalysed by glucose-6-phosphate 1-dehydrogenase: BAPAT_3286.
- D-Glucono-1,5-lactone 6-phosphate <=> 6-Phospho-D-gluconate. D-Glucono-1,5-lactone 6-phosphate + H2O <=> 6-Phospho-D-gluconate (R02035, EC 3.1.1.31). Catalysed by 6-phosphogluconolactonase: BAPAT_3280.
- 6-Phospho-D-gluconate <=> D-Ribulose 5-phosphate. 6-Phospho-D-gluconate + NADP+ <=> D-Ribulose 5-phosphate + CO2 + NADPH + H+ (R01528, EC 1.1.1.44). Catalysed by 6-phosphogluconate dehydrogenase: BAPAT_0161, BAPAT_3284.
- 6-Phospho-D-gluconate <=> D-Ribulose 5-phosphate. 6-Phospho-D-gluconate + NAD+ <=> D-Ribulose 5-phosphate + CO2 + NADH + H+ (R10221, EC 1.1.1.343). Catalysed by 6-phosphogluconate dehydrogenase: BAPAT_0161, BAPAT_3284.
- beta-D-Glucose 6-phosphate <=> D-Glucono-1,5-lactone 6-phosphate. beta-D-Glucose 6-phosphate + NAD+ <=> D-Glucono-1,5-lactone 6-phosphate + NADH + H+ (R10907, EC 1.1.1.363). Catalysed by glucose-6-phosphate 1-dehydrogenase: BAPAT_3286.
- alpha-D-Glucose 6-phosphate <=> beta-D-Fructose 6-phosphate (R02740, EC 5.3.1.9). Catalysed by glucose-6-phosphate isomerase: BAPAT_4920.
- alpha-D-Glucose 6-phosphate <=> D-Fructose 6-phosphate (R13199, EC 5.3.1.9). Catalysed by glucose-6-phosphate isomerase: BAPAT_4920.
- D-Glucose 1-phosphate <=> D-Glucose 6-phosphate (R08639, EC 5.4.2.2). Catalysed by phosphoglucomutase: BAPAT_4943.
- D-Glucose 6-phosphate <=> D-Glucose. ATP + D-Glucose <=> ADP + D-Glucose 6-phosphate (R00299, EC 2.7.1.2). Catalysed by glucokinase: BAPAT_4305.
- D-Gluconic acid <=> 6-Phospho-D-gluconate. ATP + D-Gluconic acid <=> ADP + 6-Phospho-D-gluconate (R01737, EC 2.7.1.12). Catalysed by gluconokinase: BAPAT_0159, BAPAT_3281.
- D-Glucose 6-phosphate <=> D-Fructose 6-phosphate (R00771, EC 5.3.1.9). Catalysed by glucose-6-phosphate isomerase: BAPAT_4920.
- 1D-myo-Inositol 3-phosphate <=> myo-Inositol. 1D-myo-Inositol 3-phosphate + H2O <=> myo-Inositol + Orthophosphate (R01187, EC 3.1.3.25). Catalysed by myo-inositol-1(or 4)-monophosphatase: BAPAT_3999.
- myo-Inositol <=> 2,4,6/3,5-Pentahydroxycyclohexanone. myo-Inositol + NAD+ <=> 2,4,6/3,5-Pentahydroxycyclohexanone + NADH + H+ (R01183, EC 1.1.1.18). Catalysed by myo-inositol 2-dehydrogenase / D-chiro-inositol 1-dehydrogenase: BAPAT_2401.
- Starch <=> D-Glucose 1-phosphate. Starch + Orthophosphate <=> Amylose + D-Glucose 1-phosphate (R02111, EC 2.4.1.1). Catalysed by glycogen phosphorylase: BAPAT_4910; pullulanase: BAPAT_2621, BAPAT_4749.
- Starch <=> Maltose + Dextrin. Starch <=> Dextrin + Maltose (R02112, EC 3.2.1.133). Catalysed by cyclomaltodextrinase / maltogenic alpha-amylase / neopullulanase: BAPAT_4057.
- Maltodextrin <=> Maltose. Maltodextrin + H2O <=> Maltose (R11262, EC 3.2.1.133). Catalysed by cyclomaltodextrinase / maltogenic alpha-amylase / neopullulanase: BAPAT_4057.
- L-Homoserine <=> O-Succinyl-L-homoserine. Succinyl-CoA + L-Homoserine <=> CoA + O-Succinyl-L-homoserine (R01777, EC 2.3.1.46). Catalysed by homoserine O-acetyltransferase/O-succinyltransferase: BAPAT_4780; homoserine O-succinyltransferase/O-acetyltransferase: BAPAT_5421.
- O-Succinyl-L-homoserine <=> Succinate + L-Cystathionine. O-Succinyl-L-homoserine + L-Cysteine <=> L-Cystathionine + Succinate (R03260, EC 2.5.1.48). Catalysed by cystathionine gamma-synthase: BAPAT_4298.
- Succinate <=> Succinyl-CoA. ATP + Succinate + CoA <=> ADP + Orthophosphate + Succinyl-CoA (R00405, EC 6.2.1.5). Catalysed by succinyl-CoA synthetase alpha subunit: BAPAT_3807; succinyl-CoA synthetase beta subunit: BAPAT_3808.
- Succinate <=> Fumarate. Quinone + Succinate <=> Hydroquinone + Fumarate (R02164, EC 1.3.5.1). Catalysed by succinate dehydrogenase flavoprotein subunit: BAPAT_4562; succinate dehydrogenase iron-sulfur subunit: BAPAT_4561; succinate dehydrogenase cytochrome b subunit: BAPAT_4563.
- Succinate <=> Succinyl-CoA. Succinyl-CoA + Acetate <=> Acetyl-CoA + Succinate (R10343, EC 2.8.3.18). Catalysed by succinyl-CoA:acetate CoA-transferase: BAPAT_1777.
- L-Threonine <=> 2-Oxobutanoate. L-Threonine <=> 2-Oxobutanoate + Ammonia (R00996, EC 4.3.1.19). Catalysed by threonine dehydratase: BAPAT_1767, BAPAT_2361.
- Penicillin <=> 6-Aminopenicillanate. Penicillin + H2O <=> Carboxylate + 6-Aminopenicillanate (R02170, EC 3.5.1.11). Catalysed by penicillin G amidase: BAPAT_3186; penicillin V amidase: BAPAT_3734.
- Penicillin <=> Penicilloic acid. Penicillin + H2O <=> Penicilloic acid (R06363, EC 3.5.2.6). Catalysed by beta-lactamase class A: BAPAT_2397.
- Fe-coproporphyrin III <=> Coproporphyrin III. Fe-coproporphyrin III + 2 H+ <=> Coproporphyrin III + Fe2+ (R11329, EC 4.99.1.9). Catalysed by protoporphyrin/coproporphyrin ferrochelatase: BAPAT_1016, BAPAT_1095.
- Aminofructose 6-phosphate <=> Iminoerythrose 4-phosphate. Aminofructose 6-phosphate + D-Ribose 5-phosphate <=> Iminoerythrose 4-phosphate + Sedoheptulose 7-phosphate (R06590, EC 2.2.1.1). Catalysed by transketolase: BAPAT_3285, BAPAT_3584.
- AMP <=> ADP. ATP + AMP <=> 2 ADP (R00127, EC 2.7.4.3). Catalysed by adenylate kinase: BAPAT_0128.
- IMP <=> 1-(5'-Phosphoribosyl)-5-formamido-4-imidazolecarboxamide. IMP + H2O <=> 1-(5'-Phosphoribosyl)-5-formamido-4-imidazolecarboxamide (R01127, EC 3.5.4.10). Catalysed by phosphoribosylaminoimidazolecarboxamide formyltransferase / IMP cyclohydrolase: BAPAT_0276.
- IMP <=> Xanthosine 5'-phosphate. IMP + NAD+ + H2O <=> Xanthosine 5'-phosphate + NADH + H+ (R01130, EC 1.1.1.205). Catalysed by IMP dehydrogenase: BAPAT_0009.
- Xanthosine 5'-phosphate <=> Xanthine. Xanthosine 5'-phosphate + Diphosphate <=> Xanthine + 5-Phospho-alpha-D-ribose 1-diphosphate (R02142, EC 2.4.2.22, 2.4.2.8). Catalysed by hypoxanthine phosphoribosyltransferase: BAPAT_0061, BAPAT_4866; xanthine phosphoribosyltransferase: BAPAT_1505.
- Xanthosine 5'-phosphate <=> Xanthosine. Xanthosine 5'-phosphate + H2O <=> Xanthosine + Orthophosphate (R02719, EC 3.1.3.5). Catalysed by 5'-nucleotidase: BAPAT_4147, BAPAT_4998; 5'-nucleotidase / UDP-sugar diphosphatase: BAPAT_3035.
- Xanthosine <=> Xanthine. Xanthosine + H2O <=> Xanthine + D-Ribose (R02143, EC 3.2.2.1). Catalysed by purine nucleosidase: BAPAT_2774, BAPAT_3454, BAPAT_5120.
- Xanthosine <=> Xanthine. Xanthosine + Orthophosphate <=> Xanthine + alpha-D-Ribose 1-phosphate (R02297, EC 2.4.2.1). Catalysed by purine-nucleoside phosphorylase: BAPAT_4132; purine-nucleoside phosphorylase: BAPAT_1398.
- L-Asparagine <=> L-Aspartate. ATP + L-Aspartate + Ammonia <=> AMP + Diphosphate + L-Asparagine (R00483, EC 6.3.1.1). Catalysed by aspartate--ammonia ligase: BAPAT_1721.
- L-Asparagine <=> L-Aspartate. L-Asparagine + H2O <=> L-Aspartate + Ammonia (R00485, EC 3.5.1.1). Catalysed by L-asparaginase: BAPAT_1432, BAPAT_3009.
- Sulfate <=> Adenylyl sulfate. ATP + Sulfate <=> Diphosphate + Adenylyl sulfate (R00529, EC 2.7.7.4). Catalysed by sulfate adenylyltransferase: BAPAT_1359.
- L-Asparagine <=> L-Aspartate. ATP + L-Aspartate + L-Glutamine + H2O <=> AMP + Diphosphate + L-Asparagine + L-Glutamate (R00578, EC 6.3.5.4). Catalysed by asparagine synthase (glutamine-hydrolysing): BAPAT_1094, BAPAT_1670, BAPAT_2151.
- N-Acetylornithine <=> L-Ornithine. N-Acetylornithine + H2O <=> Acetate + L-Ornithine (R00669, EC 3.5.1.16). Catalysed by acetylornithine deacetylase: BAPAT_2197.
- (S)-Lactate <=> Pyruvate. (S)-Lactate + NAD+ <=> Pyruvate + NADH + H+ (R00703, EC 1.1.1.27). Catalysed by L-lactate dehydrogenase: BAPAT_1837, BAPAT_4915, BAPAT_5024.
- Ethanol <=> Acetaldehyde. Ethanol + NAD+ <=> Acetaldehyde + NADH + H+ (R00754, EC 1.1.1.1). Catalysed by alcohol dehydrogenase: BAPAT_2122, BAPAT_2484, BAPAT_3413; S-(hydroxymethyl)glutathione dehydrogenase / alcohol dehydrogenase: BAPAT_3004; acetaldehyde dehydrogenase / alcohol dehydrogenase: BAPAT_4414; alcohol dehydrogenase, propanol-preferring: BAPAT_2167.
- 5-Phosphoribosylamine <=> 5-Phospho-alpha-D-ribose 1-diphosphate. 5-Phosphoribosylamine + Diphosphate + L-Glutamate <=> L-Glutamine + 5-Phospho-alpha-D-ribose 1-diphosphate + H2O (R01072, EC 2.4.2.14). Catalysed by amidophosphoribosyltransferase: BAPAT_0273.
- L-Leucine <=> 4-Methyl-2-oxopentanoate. L-Leucine + H2O + NAD+ <=> 4-Methyl-2-oxopentanoate + Ammonia + NADH + H+ (R01088, EC 1.4.1.9). Catalysed by leucine dehydrogenase: BAPAT_4208.
- L-Leucine <=> 4-Methyl-2-oxopentanoate. L-Leucine + 2-Oxoglutarate <=> 4-Methyl-2-oxopentanoate + L-Glutamate (R01090, EC 2.6.1.42). Catalysed by branched-chain amino acid aminotransferase: BAPAT_1333, BAPAT_1762.
- Butanoyl-CoA <=> Crotonoyl-CoA. Butanoyl-CoA + FAD <=> FADH2 + Crotonoyl-CoA (R01175, EC 1.3.8.1). Catalysed by butyryl-CoA dehydrogenase: BAPAT_5355.
- beta-D-Glucose <=> beta-D-Glucose 6-phosphate. ATP + beta-D-Glucose <=> ADP + beta-D-Glucose 6-phosphate (R01600, EC 2.7.1.2). Catalysed by glucokinase: BAPAT_4305.
- Apo-[acyl-carrier protein] <=> Acyl-carrier protein. CoA + Apo-[acyl-carrier protein] <=> Adenosine 3',5'-bisphosphate + Acyl-carrier protein (R01625, EC 2.7.8.7). Catalysed by holo-[acyl-carrier protein] synthase: BAPAT_0237.
- alpha-D-Glucose <=> alpha-D-Glucose 6-phosphate. ATP + alpha-D-Glucose <=> ADP + alpha-D-Glucose 6-phosphate (R01786, EC 2.7.1.2). Catalysed by glucokinase: BAPAT_4305.
- N-Acetylornithine <=> N-Acetyl-L-glutamate 5-semialdehyde. N-Acetylornithine + 2-Oxoglutarate <=> N-Acetyl-L-glutamate 5-semialdehyde + L-Glutamate (R02283, EC 2.6.1.11). Catalysed by acetylornithine/N-succinyldiaminopimelate aminotransferase: BAPAT_2904, BAPAT_4176.
- N6-Acetyl-LL-2,6-diaminoheptanedioate <=> LL-2,6-Diaminoheptanedioate. N6-Acetyl-LL-2,6-diaminoheptanedioate + H2O <=> Acetate + LL-2,6-Diaminoheptanedioate (R02733, EC 3.5.1.47). Catalysed by N-acetyldiaminopimelate deacetylase: BAPAT_4021.
- (R,R)-Butane-2,3-diol <=> (R)-Acetoin. (R,R)-Butane-2,3-diol + NAD+ <=> (R)-Acetoin + NADH + H+ (R02946, EC 1.1.1.4). Catalysed by (R,R)-butanediol dehydrogenase / meso-butanediol dehydrogenase / diacetyl reductase: BAPAT_0652.
- (S)-3-Hydroxybutanoyl-CoA <=> Crotonoyl-CoA. (S)-3-Hydroxybutanoyl-CoA <=> Crotonoyl-CoA + H2O (R03026, EC 4.2.1.150). Catalysed by short-chain-enoyl-CoA hydratase: BAPAT_2445, BAPAT_3430.
- (S)-2-Methylbutanoyl-CoA <=> 2-Methylbut-2-enoyl-CoA. (S)-2-Methylbutanoyl-CoA + Acceptor <=> 2-Methylbut-2-enoyl-CoA + Reduced acceptor (R03172, EC 1.3.8.1). Catalysed by butyryl-CoA dehydrogenase: BAPAT_5355.
- Links (S)-2-Methylbutanoyl-CoA and CoA. (S)-2-Methylbutanoyl-CoA + Enzyme N6-(dihydrolipoyl)lysine <=> CoA + [Dihydrolipoyllysine-residue (2-methylpropanoyl)transferase] S-(2-methylbutanoyl)dihydrolipoyllysine (R03174, EC 2.3.1.168). Catalysed by 2-oxoisovalerate dehydrogenase E2 component (dihydrolipoyl transacylase): BAPAT_4203.
- 5-Phosphoribosylamine <=> 5'-Phosphoribosylglycinamide. ATP + 5-Phosphoribosylamine + Glycine <=> ADP + Orthophosphate + 5'-Phosphoribosylglycinamide (R04144, EC 6.3.4.13). Catalysed by phosphoribosylamine---glycine ligase: BAPAT_0277.
- 5'-Phosphoribosylglycinamide <=> 5'-Phosphoribosyl-N-formylglycinamide. 10-Formyltetrahydrofolate + 5'-Phosphoribosylglycinamide <=> Tetrahydrofolate + 5'-Phosphoribosyl-N-formylglycinamide (R04325, EC 2.1.2.2). Catalysed by phosphoribosylglycinamide formyltransferase 1: BAPAT_0275.
- 5'-Phosphoribosyl-N-formylglycinamide <=> 2-(Formamido)-N1-(5'-phosphoribosyl)acetamidine. ATP + 5'-Phosphoribosyl-N-formylglycinamide + L-Glutamine + H2O <=> ADP + Orthophosphate + 2-(Formamido)-N1-(5'-phosphoribosyl)acetamidine + L-Glutamate (R04463, EC 6.3.5.3). Catalysed by phosphoribosylformylglycinamidine synthase subunit PurS: BAPAT_0270; phosphoribosylformylglycinamidine synthase subunit PurQ / glutaminase: BAPAT_0271; phosphoribosylformylglycinamidine synthase subunit PurL: BAPAT_0272.
- 2-(Formamido)-N1-(5'-phosphoribosyl)acetamidine <=> Aminoimidazole ribotide. ATP + 2-(Formamido)-N1-(5'-phosphoribosyl)acetamidine <=> ADP + Orthophosphate + Aminoimidazole ribotide (R04208, EC 6.3.3.1). Catalysed by phosphoribosylformylglycinamidine cyclo-ligase: BAPAT_0274.
- Aminoimidazole ribotide <=> 5-Carboxyamino-1-(5-phospho-D-ribosyl)imidazole. ATP + Aminoimidazole ribotide + HCO3- <=> ADP + Orthophosphate + 5-Carboxyamino-1-(5-phospho-D-ribosyl)imidazole (R07404, EC 6.3.4.18). Catalysed by 5-(carboxyamino)imidazole ribonucleotide synthase: BAPAT_0267.
- 5-Carboxyamino-1-(5-phospho-D-ribosyl)imidazole <=> 1-(5-Phospho-D-ribosyl)-5-amino-4-imidazolecarboxylate (R07405, EC 5.4.99.18). Catalysed by 5-(carboxyamino)imidazole ribonucleotide mutase: BAPAT_0266.
- 1-(5-Phospho-D-ribosyl)-5-amino-4-imidazolecarboxylate <=> 1-(5'-Phosphoribosyl)-5-amino-4-(N-succinocarboxamide)-imidazole. ATP + 1-(5-Phospho-D-ribosyl)-5-amino-4-imidazolecarboxylate + L-Aspartate <=> ADP + Orthophosphate + 1-(5'-Phosphoribosyl)-5-amino-4-(N-succinocarboxamide)-imidazole (R04591, EC 6.3.2.6). Catalysed by phosphoribosylaminoimidazole-succinocarboxamide synthase: BAPAT_0269.
- 1-(5'-Phosphoribosyl)-5-amino-4-(N-succinocarboxamide)-imidazole <=> 1-(5'-Phosphoribosyl)-5-amino-4-imidazolecarboxamide. 1-(5'-Phosphoribosyl)-5-amino-4-(N-succinocarboxamide)-imidazole <=> Fumarate + 1-(5'-Phosphoribosyl)-5-amino-4-imidazolecarboxamide (R04559, EC 4.3.2.2). Catalysed by adenylosuccinate lyase: BAPAT_0268.
- 1-(5'-Phosphoribosyl)-5-amino-4-imidazolecarboxamide <=> 1-(5'-Phosphoribosyl)-5-formamido-4-imidazolecarboxamide. 10-Formyltetrahydrofolate + 1-(5'-Phosphoribosyl)-5-amino-4-imidazolecarboxamide <=> Tetrahydrofolate + 1-(5'-Phosphoribosyl)-5-formamido-4-imidazolecarboxamide (R04560, EC 2.1.2.3). Catalysed by phosphoribosylaminoimidazolecarboxamide formyltransferase / IMP cyclohydrolase: BAPAT_0276.
- N6-Acetyl-LL-2,6-diaminoheptanedioate <=> N-Acetyl-L-2-amino-6-oxopimelate. N6-Acetyl-LL-2,6-diaminoheptanedioate + 2-Oxoglutarate <=> N-Acetyl-L-2-amino-6-oxopimelate + L-Glutamate (R04467, EC 2.6.1.-). Catalysed by aminotransferase: BAPAT_4052.
- 2-Octaprenyl-6-methoxy-1,4-benzoquinone <=> 2-Octaprenyl-3-methyl-6-methoxy-1,4-benzoquinone. 2-Octaprenyl-6-methoxy-1,4-benzoquinone + S-Adenosyl-L-methionine <=> 2-Octaprenyl-3-methyl-6-methoxy-1,4-benzoquinone + S-Adenosyl-L-homocysteine (R04990). Catalysed by demethylmenaquinone methyltransferase / 2-methoxy-6-polyprenyl-1,4-benzoquinol methylase: BAPAT_1449.
- meso-2,3-Butanediol <=> (S)-Acetoin. meso-2,3-Butanediol + NAD+ <=> (S)-Acetoin + NADH + H+ (R10504, EC 1.1.1.-). Catalysed by (R,R)-butanediol dehydrogenase / meso-butanediol dehydrogenase / diacetyl reductase: BAPAT_0652.
- UDP-glucose <=> D-Glucose 1-phosphate. UTP + D-Glucose 1-phosphate <=> Diphosphate + UDP-glucose (R00289, EC 2.7.7.9). Catalysed by UTP--glucose-1-phosphate uridylyltransferase: BAPAT_4942, BAPAT_pXO10123.
- D-Fructose <=> D-Fructose 6-phosphate. ATP + D-Fructose <=> ADP + D-Fructose 6-phosphate (R00760, EC 2.7.1.4). Catalysed by fructokinase: BAPAT_0724.
- Sucrose <=> D-Fructose. Sucrose + H2O <=> D-Fructose + D-Glucose (R00801, EC 3.2.1.20, 3.2.1.26). Catalysed by alpha-glucosidase: BAPAT_0350; beta-fructofuranosidase: BAPAT_0725.
- (S)-3-Methyl-2-oxopentanoic acid + Enzyme N6-(lipoyl)lysine <=> [Dihydrolipoyllysine-residue (2-methylpropanoyl)transferase] S-(2-methylbutanoyl)dihydrolipoyllysine + CO2 (R04225, EC 1.2.4.4). Catalysed by 2-oxoisovalerate dehydrogenase E1 component subunit alpha: BAPAT_4205; 2-oxoisovalerate dehydrogenase E1 component subunit beta: BAPAT_4204.
- Enzyme N6-(dihydrolipoyl)lysine + NAD+ <=> Enzyme N6-(lipoyl)lysine + NADH + H+ (R07618, EC 1.8.1.4). Catalysed by dihydrolipoyl dehydrogenase: BAPAT_2664, BAPAT_4010, BAPAT_4206.

[Other genes on the map]
- BAPAT_5462: Nitric oxidate synthase [K00491; EC 1.14.14.47]
- BAPAT_3825: Fatty acid/phospholipid synthesis protein plsX [K03621; EC 2.3.1.274]
- BAPAT_1897: acyl carrier protein [K24111]

[Modules complete in this genome]
- Lysine biosynthesis, DAP aminotransferase pathway, aspartate => lysine (M00527)
- Valine/isoleucine biosynthesis, pyruvate => valine / 2-oxobutanoate => isoleucine (M00019)
- Cysteine biosynthesis, serine => cysteine (M00021)
- Shikimate pathway, phosphoenolpyruvate + erythrose-4P => chorismate (M00022)
- Tryptophan biosynthesis, chorismate => tryptophan (M00023)
- Riboflavin biosynthesis, plants and bacteria, GTP => riboflavin/FMN/FAD (M00125)
- C10-C20 isoprenoid biosynthesis, bacteria (M00364)
- Histidine biosynthesis, PRPP => histidine (M00026)
- Glyoxylate cycle (M00012)
- Menaquinone biosynthesis, chorismate (+ polyprenyl-PP) => menaquinol (M00116)
- Pantothenate biosynthesis, valine/L-aspartate => pantothenate (M00119)
- Threonine biosynthesis, aspartate => homoserine => threonine (M00018)
- C5 isoprenoid biosynthesis, non-mevalonate pathway (M00096)
- Leucine biosynthesis, 2-oxoisovalerate => 2-oxoisocaproate (M00432)
- Siroheme biosynthesis, glutamyl-tRNA => siroheme (M00846)
- dTDP-L-Rha biosynthesis, Glc-1P => dTDP-L-Rha (M00793)
- Kanosamine biosynthesis, glucose-6P => kanosamine (M00877)
- Petrobactin biosynthesis, spermidine => petrobactin (M01060)

[Related pathways]
- Glycolysis / Gluconeogenesis; Citrate cycle (TCA cycle); Pentose phosphate pathway; Ascorbate and aldarate metabolism; Mycolic acid biosynthesis; Ubiquinone and other terpenoid-quinone biosynthesis; Arginine biosynthesis; Purine metabolism; Alanine, aspartate and glutamate metabolism; Glycine, serine and threonine metabolism; Monobactam biosynthesis; Cysteine and methionine metabolism; Valine, leucine and isoleucine degradation; Valine, leucine and isoleucine biosynthesis; Lysine biosynthesis; Penicillin and cephalosporin biosynthesis; Carbapenem biosynthesis; Histidine metabolism; Tryptophan metabolism; Phenylalanine, tyrosine and tryptophan biosynthesis; Novobiocin biosynthesis; Phenazine biosynthesis; Phosphonate and phosphinate metabolism; Cyanoamino acid metabolism; Starch and sucrose metabolism; Streptomycin biosynthesis; Polyketide sugar unit biosynthesis; Acarbose and validamycin biosynthesis; Glycerophospholipid metabolism; alpha-Linolenic acid metabolism; Glyoxylate and dicarboxylate metabolism; Butanoate metabolism; Riboflavin metabolism; Pantothenate and CoA biosynthesis; Porphyrin metabolism; Terpenoid backbone biosynthesis; Biosynthesis of various antibiotics; Biosynthesis of various plant secondary metabolites; Biosynthesis of siderophore group nonribosomal peptides
